A KEGG organism pathway
Organism: Xanthomonas euvesicatoria pv. vesicatoria (Prokaryotes > Bacteria > other Gammaproteobacteria > Xanthomonas)
The steps and any description are KEGG's general ones. This genome's genes are matched to them by orthology.

[Reaction sequence 1 (genes listed for only part of it)]
(1) D-Erythrose 4-phosphate <=> 4-Phospho-D-erythronate. Reaction R01825. No gene is listed for this step.
(2) 4-Phospho-D-erythronate <=> 2-Oxo-3-hydroxy-4-phosphobutanoate. Reaction R04210. No gene is listed for this step.
(3) 2-Oxo-3-hydroxy-4-phosphobutanoate <=> O-Phospho-4-hydroxy-L-threonine. O-Phospho-4-hydroxy-L-threonine + 2-Oxoglutarate <=> 2-Oxo-3-hydroxy-4-phosphobutanoate + L-Glutamate (R05085, EC 2.6.1.52). Catalysed by phosphoserine aminotransferase: serC (XCV1689).
(4) O-Phospho-4-hydroxy-L-threonine => 2-Amino-3-oxo-4-phosphonooxybutyrate. O-Phospho-4-hydroxy-L-threonine + NAD+ <=> 2-Amino-3-oxo-4-phosphonooxybutyrate + NADH + H+ (R05681, EC 1.1.1.262). Catalysed by 4-hydroxythreonine-4-phosphate dehydrogenase: pdxA (XCV0901).
(5) 2-Amino-3-oxo-4-phosphonooxybutyrate => 3-Amino-2-oxopropyl phosphate. 2-Amino-3-oxo-4-phosphonooxybutyrate <=> 3-Amino-2-oxopropyl phosphate + CO2 (R07406, EC 1.1.1.262). Catalysed by 4-hydroxythreonine-4-phosphate dehydrogenase: pdxA.
(6) 3-Amino-2-oxopropyl phosphate => Pyridoxine phosphate. 3-Amino-2-oxopropyl phosphate + 1-Deoxy-D-xylulose 5-phosphate <=> Pyridoxine phosphate + Orthophosphate + 2 H2O (R05838, EC 2.6.99.2). Catalysed by pyridoxine 5-phosphate synthase: pdxJ (XCV0013).
(7) Pyridoxine phosphate => Pyridoxal phosphate. Pyridoxine phosphate + Oxygen <=> Hydrogen peroxide + Pyridoxal phosphate (R00278, EC 1.4.3.5). Catalysed by pyridoxamine 5'-phosphate oxidase: pdxH (XCV3159).

[Further reactions]
* O-Phospho-4-hydroxy-L-threonine => 4-Hydroxy-L-threonine. O-Phospho-4-hydroxy-L-threonine + H2O <=> 4-Hydroxy-L-threonine + Orthophosphate (R05086, EC 4.2.3.1). Catalysed by threonine synthase: thrC (XCV1869).
* Pyridoxine <=> Pyridoxal. Pyridoxine + NADP+ <=> Pyridoxal + NADPH + H+ (R01708, EC 1.1.1.65). Catalysed by pyridoxine 4-dehydrogenase: XCV4212.
* Pyridoxal => Pyridoxal phosphate. ATP + Pyridoxal <=> ADP + Pyridoxal phosphate (R00174, EC 2.7.1.35). Catalysed by pyridoxine kinase: pdxY (XCV1566).
* Pyridoxine <=> Pyridoxal. Pyridoxine + Oxygen <=> Pyridoxal + Hydrogen peroxide (R01711, EC 1.4.3.5). Catalysed by pyridoxamine 5'-phosphate oxidase: pdxH.
* Pyridoxine => Pyridoxine phosphate. ATP + Pyridoxine <=> ADP + Pyridoxine phosphate (R01909, EC 2.7.1.35). Catalysed by pyridoxine kinase: pdxY.
* Pyridoxamine phosphate => Pyridoxal phosphate. Pyridoxamine phosphate + H2O + Oxygen <=> Pyridoxal phosphate + Ammonia + Hydrogen peroxide (R00277, EC 1.4.3.5). Catalysed by pyridoxamine 5'-phosphate oxidase: pdxH.
* Pyridoxamine <=> Pyridoxal. Pyridoxamine + H2O + Oxygen <=> Pyridoxal + Ammonia + Hydrogen peroxide (R01710, EC 1.4.3.5). Catalysed by pyridoxamine 5'-phosphate oxidase: pdxH.
* Pyridoxamine => Pyridoxamine phosphate. ATP + Pyridoxamine <=> ADP + Pyridoxamine phosphate (R02493, EC 2.7.1.35). Catalysed by pyridoxine kinase: pdxY.

This pathway is Vitamin B6 metabolism - Xanthomonas euvesicatoria pv. vesicatoria.
KEGG pathway xcv00750
Class: Metabolism > Metabolism of cofactors and vitamins
